One subsystem of SRR9206226.asm1 (Gibbons-Lab/2021_microbiome_course_data), a genome-scale metabolic model of an organism or community that the file does not name: 5 reactions and 8 genes.
The model file names no subsystems; reactions are grouped by the subsystem or pathway that their identifiers have in BiGG, VMH, KEGG or MetaCyc, so a group may be only a fragment of its pathway.

1. 1,3-propanediol dehydrogenase, EC 1.1.1.202
   3-Hydroxypropanal + H+ + Nicotinamide adenine dinucleotide - reduced <-> 1,3-Propanediol + Nicotinamide adenine dinucleotide  (cytosol)
   Genes: k141_14_130

2. Isobutyryl-CoA mutase, EC 5.4.99.13
   Butanoyl-CoA <-> Isobutyryl-CoA  (cytosol)
   Genes: k141_14_197

3. 3-oxoacid CoA-transferase (Succinyl-CoA: acetoacetate), EC 2.8.3.5
   Acetoacetate + Succinyl-CoA <-> Acetoacetyl-CoA + Succinate  (cytosol)
   Genes: k141_44_28

4. Fumarate reductase / succinate dehydrogenase (irreversible) (periplasmic, membrane potential dissipating)
   2 H+ [periplasm] + Menaquinone 8 [cytosol] + Succinate [cytosol] -> Fumarate [cytosol] + 2 H+ [cytosol] + Menaquinol 8 [cytosol]
   Genes: k141_12_41 or (k141_47_66 and k141_47_67 and k141_47_68)

5. Pyruvate,phosphate dikinase., EC 2.7.9.1
   ATP + Phosphate + Pyruvate -> AMP + H+ + Phosphoenolpyruvate + Diphosphate  (cytosol)
   Genes: k141_14_192

Genes: k141_14_130, k141_12_41, k141_47_66, k141_47_67, k141_47_68, k141_14_197, k141_44_28, k141_14_192

Subsystem: Central Metabolism